28449.59 (emmamglass/Bacterial_Pathogens_GENRE_Database): Ubiquinone and other terpenoid-quinone biosynthesis
Organism: Neisseria subflava
19 reactions and 18 genes.
The model file names no subsystems; reactions are grouped by the subsystem or pathway that their identifiers have in BiGG, VMH, KEGG or MetaCyc, so a group may be only a fragment of its pathway.
Identifiers like nsf:FAH66_03220 are KEGG genes, often of other species, which seem to stand in for this genome's matching genes.

1. R08774, EC 2.1.1.201
   S-Adenosyl-L-methionine + 2-Polyprenyl-6-methoxy-1,4-benzoquinone <=> 2-Polyprenyl-3-methyl-6-methoxy-1,4-benzoquinone + S-Adenosyl-homocysteine + H+  (cytosol)
   Genes: nsf:FAH66_03220

2. S-Adenosyl-L-Methione:Demethylmenaquinone Methyltransferase, EC 2.1.1.163
   2dmmq7 + S-Adenosyl-L-methionine <=> mql7 + S-Adenosyl-homocysteine + H+  (cytosol)
   Genes: nsf:FAH66_03220

3. S-adenosyl-L-methione:demethylmenaquinol methyltransferase, EC 2.1.1.163
   Demethylmenaquinol + S-Adenosyl-L-methionine <=> Menaquinol + S-Adenosyl-homocysteine + H+  (cytosol)
   Genes: nsf:FAH66_03220

4. R05614, EC 2.1.1.64
   2-Octaprenyl-3-methyl-5-hydroxy-6-methoxy-1,4-benzoquinone + S-Adenosyl-L-methionine <=> Ubiquinone-8 + S-Adenosyl-homocysteine + 3 H+  (cytosol)
   Genes: dol:Dole_3189 or nsf:FAH66_10330

5. S-Adenosyl-L-Methionine:3-(All-Trans-Octaprenyl)Benzene-1,2-Diol 2-O-Methyltransferase, EC 2.1.1.222
   S-Adenosyl-L-methionine + 2-Octaprenyl-6-hydroxyphenol <=> 2-Octaprenyl-6-methoxyphenol + S-Adenosyl-homocysteine + H+  (cytosol)
   Genes: dol:Dole_3189 or nsf:FAH66_10330

6. S-Adenosyl-L-Methionine:3-Polyprenylcatechol 1-O-Methyltransferase;, EC 2.1.1.-, 2.1.1.222
   S-Adenosyl-L-methionine + 3-Polyprenylcatechol <=> 2-Polyprenyl-6-methoxyphenol + S-Adenosyl-homocysteine + H+  (cytosol)
   Genes: dol:Dole_3189 or nsf:FAH66_10330

7. R08781, EC 2.1.1.114, 2.1.1.64
   2-Polyprenyl-3-methyl-5-hydroxy-6-methoxy-1,4-benzoquinone + S-Adenosyl-L-methionine <=> S-Adenosyl-homocysteine + Q  (cytosol)
   Genes: dol:Dole_3189 or nsf:FAH66_10330

8. Nadh:Menaquinone Oxidoreductase, EC 1.6.5.2
   NADH + H+ + mql7 <=> NAD + Menaquinol  (cytosol)
   Genes: esj:SJ05684_b55300 or dat:HRM2_16600 or nfv:FAH67_10615 or nfl:COO91_09406

9. rxn03397_c, EC 2.1.1.201
   2-Octaprenyl-6-methoxy-1,4-benzoquinone + S-Adenosyl-L-methionine => 2-Octaprenyl-3-methyl-6-methoxy-1,4-benzoquinone + S-Adenosyl-homocysteine + H+  (cytosol)
   Genes: nsf:FAH66_03220

10. rxn04674, EC 2.1.1.163
   Demethylphylloquinone + S-Adenosyl-L-methionine => Vitamin K1 + S-Adenosyl-homocysteine + H+  (cytosol)
   Genes: nsf:FAH66_03220

11. Nadh:Phylloquinone Oxidoreductase, EC 1.6.5.2
   Vitamin K1 + AH2 <=> Phytonadiol + A  (cytosol)
   Genes: esj:SJ05684_b55300 or dat:HRM2_16600 or nfv:FAH67_10615 or nfl:COO91_09406

12. Tyrosine Transaminase, EC 2.6.1.1, 2.6.1.5, 2.6.1.57
   L-Tyrosine + 2-Oxoglutarate <=> p-hydroxyphenylpyruvate + L-Glutamate  (cytosol)
   Genes: pmut:DPM13_18890 or nsf:FAH66_06555 or nsf:FAH66_00670 or nma:NMA0719

13. 4-Hydroxybenzoyl-CoA hydrolase, EC 3.1.2.23
   4-Hydroxybenzoyl-CoA + H2O => 4-Hydroxybenzoate + CoA + H+  (cytosol)
   Genes: bgf:BC1003_4831 or csa:Csal_1849

14. All-Trans-Octaprenyl-Diphosphate:4-Hydroxybenzoate 3-Octaprenyltransferase, EC 2.5.1.-, 2.5.1.39
   Farnesylfarnesylgeraniol + 4-Hydroxybenzoate => PPi + H+ + 3-Octaprenyl-4-hydroxybenzoate  (cytosol)
   Genes: nfv:FAH67_05790

15. Polyisopentenylpyrolinate:4-hydroxybenzoate nonaprenyltransferase, EC 2.5.1.-, 2.5.1.39
   Polyprenyl diphosphate + 4-Hydroxybenzoate <=> PPi + H+ + 4-Hydroxy-3-polyprenylbenzoate  (cytosol)
   Genes: nfv:FAH67_05790

16. 4-hydroxy-3-polyprenylbenzoate carboxy-lyase, EC 4.1.1.-
   2-Polyprenylphenol + CO2 <=> 4-Hydroxy-3-polyprenylbenzoate + H+  (cytosol)
   Genes: nsf:FAH66_01720 or nfv:FAH67_08435

17. rxn03394, EC 1.14.13.-
   NADPH + O2 + H+ + 2-Octaprenylphenol => 2-Octaprenyl-6-hydroxyphenol + H2O + NADP  (cytosol)
   Genes: nfv:FAH67_00370

18. 2-polyprenylphenol,NADPH:oxygen oxidoreductase (6-hydroxylating)
   NADPH + O2 + H+ + 2-Polyprenylphenol <=> 3-Polyprenylcatechol + H2O + NADP  (cytosol)
   Genes: nfv:FAH67_00370

19. chorismate pyruvate-lyase (4-hydroxybenzoate-forming), EC 4.1.3.40
   Chorismate => Pyruvate + 4-Hydroxybenzoate  (cytosol)
   Genes: nsf:FAH66_05850